Reactions with no subsystem in Lactobacillus sp. UMNPBX11 (part 2 of 2)
Subsystem of Lactobacillus sp. UMNPBX11 (Tjmoutinho/Lactobacillus), a genome-scale metabolic model of Lactobacillus sp. UMNPBX11. It holds 247 reactions and 179 genes.

121. ATP:sedoheptulose 1-phosphotransferase (rxn02703_c), EC 2.7.1.3
   ATP + Volemulose <=> ADP + Sedoheptulose 1-phosphate  (cytosol)
   Genes: 2042036_._3_._peg_._2028

122. reduced-riboflavin:NAD+ oxidoreductase (rxn08521_c), EC 1.5.1.30, 1.5.1.41
   NADH + 2 H+ + Riboflavin <=> NAD + Reduced riboflavin  (cytosol)
   Genes: 2042036_._3_._peg_._1933

123. NAD kinase (dTTP) (rxn10060_c), EC 2.7.1.23
   NAD + TTP <=> NADP + H+ + dTDP  (cytosol)
   Genes: 2042036_._3_._peg_._1267

124. methionyl aminopeptidase (rxn12638_c)
   H2O + gly-pro-L => Glycine + L-Proline  (cytosol)
   Genes: 2042036_._3_._peg_._1839 or 2042036_._3_._peg_._1937

125. isotetradecanoyl-phosphatidate cytidylyltransferase (rxn10222_c), EC 2.7.7.41
   CTP + 1,2-diisotetradecanoyl-sn-glycerol 3-phosphate <=> PPi + H+ + CDP-1,2-diisotetradecanoylglycerol  (cytosol)
   Genes: 2042036_._3_._peg_._89

126. lactate oxidation (rxn08792_c), EC 1.1.2.3
   L-Lactate + Ubiquinone-8 => Pyruvate + Ubiquinol-8  (cytosol)
   Genes: 2042036_._3_._peg_._1025 or 2042036_._3_._peg_._549 or 2042036_._3_._peg_._870

127. Biuret amidohydrolase (rxn03848_c), EC 3.5.1.84
   H2O + H+ + Biuret <=> CO2 + NH3 + Urea  (cytosol)
   Genes: 2042036_._3_._peg_._1178 or 2042036_._3_._peg_._1758

128. Undecaprenyl-diphospho-N-acetylmuramoyl-(N-acetylglucosamine)- (rxn03406_c), EC 6.3.1.2
   ATP + NH3 + Undecaprenyl-diphospho-N-acetylmuramoyl-(N-acetylglucosamine)-L-alanyl-D-glutamyl-L-lysyl-D-alanyl-D-alanine => ADP + Phosphate + H+ + Undecaprenyl-diphospho-N-acetylmuramoyl-(N-acetylglucosamine)-L-alanyl-D-glutaminyl-L-lysyl-D-alanyl-D-alanine  (cytosol)
   Genes: 2042036_._3_._peg_._1541

129. guanylate kinase (GMP:dATP) (rxn09562_c)
   H+ + dATP + GMP <=> GDP + dADP  (cytosol)
   Genes: 2042036_._3_._peg_._1926

130. rxn03282 (rxn03282_c), EC 1.1.1.1
   NAD + 5beta-Cholestane-3alpha,7alpha,26-triol <=> NADH + H+ + 3alpha,7alpha-Dihydroxy-5beta-cholestan-26-al  (cytosol)
   Genes: 2042036_._3_._peg_._908

131. Isomaltose 6-alpha-D-glucanohydrolase (rxn01259_c), EC 3.2.1.10
   H2O + Brachiose => 2 D-Glucose  (cytosol)
   Genes: 2042036_._3_._peg_._1333

132. RNA transcription (rxn13784_c)
   => RNA transcription  (cytosol)
   Genes: 2042036_._3_._peg_._1902 and 2042036_._3_._peg_._330 and 2042036_._3_._peg_._384 and 2042036_._3_._peg_._416 and 2042036_._3_._peg_._417 and 2042036_._3_._peg_._737 and 2042036_._3_._peg_._738 and 2042036_._3_._peg_._9 and 2042036_._3_._peg_._94

133. CDP-diacylglycerol synthetase (n-C12:0) (rxn08306_c), EC 2.7.7.41
   CTP + 1,2-didodecanoyl-sn-glycerol 3-phosphate <=> PPi + H+ + CDP-1,2-didodecanoylglycerol  (cytosol)
   Genes: 2042036_._3_._peg_._89

134. alpha-D-Hexose 1-phosphate 1,6-phosphomutase (rxn02379_c), EC 5.4.2.2
   alpha-D-Hexose 1-phosphate <=> alpha-D-Hexose 6-phosphate  (cytosol)
   Genes: 2042036_._3_._peg_._1336

135. formaldehyde:NAD+ oxidoreductase (mycothiol-formylating) (rxn03618_c), EC 1.2.1.-, 1.2.1.66
   NAD + Formaldehyde + Mycothiol <=> NADH + H+ + S-Formylmycothiol  (cytosol)
   Genes: 2042036_._3_._peg_._1207

136. Acetyl-CoA:maltose O-acetyltransferase (rxn01133_c), EC 2.3.1.79
   Acetyl-CoA + Maltose => CoA + Acetyl-maltose  (cytosol)
   Genes: 2042036_._3_._peg_._891

137. aminopeptidase (rxn12643_c), EC 3.4.13.18
   H2O + Ala-Leu => L-Alanine + L-Leucine  (cytosol)
   Genes: 2042036_._3_._peg_._1839 or 2042036_._3_._peg_._1937

138. isotetradecanoyl-lipoteichoic acid synthesis (n=24), linked, unsubstituted (rxn10294_c), EC 2.7.8.12
   24 CDPglycerol + Diglucosyl-1,2 diisotetradecanoylglycerol <=> 24 CMP + 24 H+ + Isotetradecanoyllipoteichoic acid (n=24), linked, unsubstituted  (cytosol)
   Genes: 2042036_._3_._peg_._242

139. isotetradecanoyl-lipoteichoic acid synthesis (n=24), unlinked, D-alanine substituted (rxn10321_c)
   24 ATP + 24 D-Alanine + Isotetradecanoyllipoteichoic acid (n=24), linked, unsubstituted => 24 PPi + 24 AMP + 48 H+ + Isotetradecanoyllipoteichoic acid (n=24), linked, D-alanine substituted  (cytosol)
   Genes: 2042036_._3_._peg_._1692

140. isotetradecanoyl-lipoteichoic acid synthesis (n=24), linked, glucose substituted (rxn10303_c), EC 2.4.1.52
   24 UDP-glucose + Isotetradecanoyllipoteichoic acid (n=24), linked, unsubstituted <=> 24 UDP + Isotetradecanoyllipoteichoic acid (n=24), linked, glucose substituted  (cytosol)
   Genes: 2042036_._3_._peg_._238

141. Secondary_alcohol:NAD+ oxidoreductase (rxn05872_c), EC 1.1.1.1
   NAD + Secondary alcohol <=> NADH + H+ + Ketone  (cytosol)
   Genes: 2042036_._3_._peg_._908

142. Protein biosynthesis (rxn13782_c)
   => Protein biosynthesis  (cytosol)
   Genes: (2042036_._3_._peg_._1009 or 2042036_._3_._peg_._1534) and (2042036_._3_._peg_._1076 or 2042036_._3_._peg_._397) and 2042036_._3_._peg_._1005 and 2042036_._3_._peg_._1016 and 2042036_._3_._peg_._1017 and 2042036_._3_._peg_._1022 and 2042036_._3_._peg_._1023 and 2042036_._3_._peg_._1124 and 2042036_._3_._peg_._1139 and 2042036_._3_._peg_._1162 and 2042036_._3_._peg_._1188 and 2042036_._3_._peg_._1189 and 2042036_._3_._peg_._1243 and 2042036_._3_._peg_._1244 and 2042036_._3_._peg_._159 and 2042036_._3_._peg_._1889 and 2042036_._3_._peg_._1892 and 2042036_._3_._peg_._1915 and 2042036_._3_._peg_._1923 and 2042036_._3_._peg_._1938 and 2042036_._3_._peg_._1939 and 2042036_._3_._peg_._1989 and 2042036_._3_._peg_._250 and 2042036_._3_._peg_._251 and 2042036_._3_._peg_._252 and 2042036_._3_._peg_._274 and 2042036_._3_._peg_._331 and 2042036_._3_._peg_._339 and 2042036_._3_._peg_._34 and 2042036_._3_._peg_._341 and 2042036_._3_._peg_._343 and 2042036_._3_._peg_._377 and 2042036_._3_._peg_._378 and 2042036_._3_._peg_._383 and 2042036_._3_._peg_._385 and 2042036_._3_._peg_._386 and 2042036_._3_._peg_._387 and 2042036_._3_._peg_._391 and 2042036_._3_._peg_._392 and 2042036_._3_._peg_._393 and 2042036_._3_._peg_._394 and 2042036_._3_._peg_._395 and 2042036_._3_._peg_._396 and 2042036_._3_._peg_._398 and 2042036_._3_._peg_._399 and 2042036_._3_._peg_._400 and 2042036_._3_._peg_._401 and 2042036_._3_._peg_._402 and 2042036_._3_._peg_._403 and 2042036_._3_._peg_._404 and 2042036_._3_._peg_._405 and 2042036_._3_._peg_._406 and 2042036_._3_._peg_._407 and 2042036_._3_._peg_._408 and 2042036_._3_._peg_._409 and 2042036_._3_._peg_._410 and 2042036_._3_._peg_._411 and 2042036_._3_._peg_._413 and 2042036_._3_._peg_._414 and 2042036_._3_._peg_._532 and 2042036_._3_._peg_._539 and 2042036_._3_._peg_._543 and 2042036_._3_._peg_._555 and 2042036_._3_._peg_._597 and 2042036_._3_._peg_._6 and 2042036_._3_._peg_._601 and 2042036_._3_._peg_._617 and 2042036_._3_._peg_._7 and 2042036_._3_._peg_._84 and 2042036_._3_._peg_._847 and 2042036_._3_._peg_._854 and 2042036_._3_._peg_._934 and 2042036_._3_._peg_._987 and 2042036_._3_._peg_._988 and 2042036_._3_._peg_._995

143. CDP-diacylglycerol synthetase (n-C16:1) (rxn08310_c), EC 2.7.7.41
   CTP + 1,2-dihexadec-9-enoyl-sn-glycerol 3-phosphate <=> PPi + H+ + CDP-1,2-dihexadec-9-enoylglycerol  (cytosol)
   Genes: 2042036_._3_._peg_._89

144. anteisopentadecanoyl-phosphatidate cytidylyltransferase (rxn10224_c), EC 2.7.7.41
   CTP + 1,2-dianteisopentadecanoyl-sn-glycerol 3-phosphate <=> PPi + H+ + CDP-1,2-dianteisopentadecanoylglycerol  (cytosol)
   Genes: 2042036_._3_._peg_._89

145. Maltodextrin glucosidase (dextrin) (rxn09989_c)
   5 H2O + Dextrin => 6 D-Glucose  (cytosol)
   Genes: 2042036_._3_._peg_._1333

146. UDPglucosamine 4-epimerase (rxn02737_c), EC 5.1.3.16
   UDP-glucosamine <=> UDP-galactosamine  (cytosol)
   Genes: 2042036_._3_._peg_._1585

147. Arbutin 6-phosphate glucohydrolase (rxn08025_c), EC 3.2.1.86
   H2O + Arbutin-6P <=> D-glucose-6-phosphate + Quinol  (cytosol)
   Genes: 2042036_._3_._peg_._1072 or 2042036_._3_._peg_._1214 or 2042036_._3_._peg_._787 or 2042036_._3_._peg_._791

148. 6-phospho-beta-glucosidase (rxn09992_c)
   H2O + Salicin-6P => D-glucose-6-phosphate + Saligenin  (cytosol)
   Genes: 2042036_._3_._peg_._1072 or 2042036_._3_._peg_._1214 or 2042036_._3_._peg_._787 or 2042036_._3_._peg_._791

149. citrate oxaloacetate-lyase (forming acetate from the pro-S carboxymethyl group of citrate) (rxn00265_c), EC 4.1.3.6
   Citrate <=> Acetate + Oxaloacetate  (cytosol)
   Genes: 2042036_._3_._peg_._877 or 2042036_._3_._peg_._878 or 2042036_._3_._peg_._876

150. ATP:erythritol 4-phosphotransferase (rxn01754_c), EC 2.7.1.27
   ATP + Phycite <=> ADP + D-Erythritol 4-phosphate  (cytosol)
   Genes: 2042036_._3_._peg_._1328

151. rxn04132 (rxn04132_c)
   H2O + 5-Hydroxyisourate => CO2 + H+ + (R)-Allantoin  (cytosol)

152. L-Lactate dehydrogenase (menaquinone) (rxn08793_c), EC 1.1.2.3
   L-Lactate + Menaquinone 8 => Pyruvate + Menaquinol 8  (cytosol)
   Genes: 2042036_._3_._peg_._1025 or 2042036_._3_._peg_._549 or 2042036_._3_._peg_._870

153. anteisopentadecanoyl-lipoteichoic acid synthesis (n=24), linked, unsubstituted (rxn10296_c), EC 2.7.8.12
   24 CDPglycerol + Diglucosyl-1,2 dianteisopentadecanoylglycerol <=> 24 CMP + 24 H+ + Anteisopentadecanoyllipoteichoic acid (n=24), linked, unsubstituted  (cytosol)
   Genes: 2042036_._3_._peg_._242

154. anteisopentadecanoyl-lipoteichoic acid synthesis (n=24), linked, glucose substituted (rxn10305_c), EC 2.4.1.52
   24 UDP-glucose + Anteisopentadecanoyllipoteichoic acid (n=24), linked, unsubstituted <=> 24 UDP + Anteisopentadecanoyllipoteichoic acid (n=24), linked, glucose substituted  (cytosol)
   Genes: 2042036_._3_._peg_._238

155. anteisopentadecanoyl-lipoteichoic acid synthesis (n=24), unlinked, D-alanine substituted (rxn10323_c)
   24 ATP + 24 D-Alanine + Anteisopentadecanoyllipoteichoic acid (n=24), linked, unsubstituted => 24 PPi + 24 AMP + 47 H+ + Anteisopentadecanoyllipoteichoic acid (n=24), linked, D-alanine substituted  (cytosol)
   Genes: 2042036_._3_._peg_._1692

156. ATP:protein-L-histidine N(pi)-phosphotransferase (rxn06197_c), EC 2.7.13.1
   ATP + Protein histidine <=> ADP + H+ + Protein N-pros-phosphohistidine  (cytosol)
   Genes: 2042036_._3_._peg_._1087 or 2042036_._3_._peg_._1331 or 2042036_._3_._peg_._1616 or 2042036_._3_._peg_._904 or 2042036_._3_._peg_._905

157. CDP-diacylglycerol synthetase (n-C18:1) (rxn08312_c), EC 2.7.7.41
   CTP + 1,2-dioctadec-11-enoyl-sn-glycerol 3-phosphate <=> PPi + H+ + CDP-1,2-dioctadec-11-enoylglycerol  (cytosol)
   Genes: 2042036_._3_._peg_._89

158. rxn06750 (rxn06750_c), EC 2.4.99.8
   CMP-N-acetylneuraminate + GM2 <=> CMP + H+ + GD2  (cytosol)
   Genes: 2042036_._3_._peg_._1930

159. CDP-diacylglycerol synthetase (n-C16:0) (rxn08309_c), EC 2.7.7.41
   CTP + 1,2-dihexadecanoyl-sn-glycerol 3-phosphate <=> PPi + H+ + CDP-1,2-dihexadecanoylglycerol  (cytosol)
   Genes: 2042036_._3_._peg_._89

160. [Protein]-L-serine epimerase (rxn06870_c), EC 5.1.1.16
   Protein serine <=> [Protein]-D-serine  (cytosol)
   Genes: 2042036_._3_._peg_._151

161. ADP:D-ribose-5-phosphate adenylyltransferase (rxn00773_c), EC 2.7.7.35
   ADP + ribose-5-phosphate <=> Phosphate + ADPribose  (cytosol)
   Genes: 2042036_._3_._peg_._236

162. isopentadecanoyl-lipoteichoic acid synthesis (n=24), linked, unsubstituted (rxn10295_c), EC 2.7.8.12
   24 CDPglycerol + Diglucosyl-1,2 diisopentadecanoylglycerol <=> 24 CMP + 24 H+ + Isopentadecanoyllipoteichoic acid (n=24), linked, unsubstituted  (cytosol)
   Genes: 2042036_._3_._peg_._242

163. isopentadecanoyl-lipoteichoic acid synthesis (n=24), linked, glucose substituted (rxn10304_c), EC 2.4.1.52
   24 UDP-glucose + Isopentadecanoyllipoteichoic acid (n=24), linked, unsubstituted <=> 24 UDP + Isopentadecanoyllipoteichoic acid (n=24), linked, glucose substituted  (cytosol)
   Genes: 2042036_._3_._peg_._238

164. isopentadecanoyl-lipoteichoic acid synthesis (n=24), unlinked, D-alanine substituted (rxn10322_c)
   24 ATP + 24 D-Alanine + Isopentadecanoyllipoteichoic acid (n=24), linked, unsubstituted => 24 PPi + 24 AMP + 48 H+ + Isopentadecanoyllipoteichoic acid (n=24), linked, D-alanine substituted  (cytosol)
   Genes: 2042036_._3_._peg_._1692

165. Glycerol 1,2-cyclic phosphate 2-glycerophosphohydrolase (rxn11961_c), EC 3.1.4.42
   H2O + Glycerol 1,2-cyclic phosphate <=> DL-Glyceryl 1-phosphate  (cytosol)
   Genes: 2042036_._3_._peg_._320

166. CMP-N-acetylneuraminate:alpha-N-acetylneuraminyl-2,3-beta-D-galactoside alpha-2,8-N-acetylneuraminyltransferase (rxn06728_c), EC 2.4.99.8
   CMP-N-acetylneuraminate + alpha-N-Acetylneuraminyl-2,3-beta-D-galactosyl-R <=> CMP + H+ + alpha-N-Acetylneuraminyl-2,8-alpha-N-acetylneuraminyl-2,3-beta-D- galactosyl-R  (cytosol)
   Genes: 2042036_._3_._peg_._1930

167. Lysolecithin 2,3-acylmutase (rxn02391_c), EC 5.4.1.1
   3-Lysolecithin <=> 2-Lysolecithin  (cytosol)
   Genes: 2042036_._3_._peg_._1064

168. isopentadecanoyl-phosphatidate cytidylyltransferase (rxn10223_c), EC 2.7.7.41
   CTP + 1,2-diisopentadecanoyl-sn-glycerol 3-phosphate <=> PPi + H+ + CDP-1,2-diisopentadecanoylglycerol  (cytosol)
   Genes: 2042036_._3_._peg_._89

169. Dihydrolipoamide:NAD+ oxidoreductase (rxn01241_c), EC 1.8.1.4
   NAD + Dihydrolipoamide <=> NADH + H+ + Lipoamide  (cytosol)
   Genes: 2042036_._3_._peg_._111

170. 6-phospho-beta-D-glucosyl-(1->4)-D-glucose 6-phosphoglucohydrolase (rxn00608_c), EC 3.2.1.86
   H2O + cellobiose 6-phoshate => D-Glucose + D-glucose-6-phosphate  (cytosol)
   Genes: (2042036_._3_._peg_._1072 or 2042036_._3_._peg_._1214 or 2042036_._3_._peg_._787 or 2042036_._3_._peg_._791) or (2042036_._3_._peg_._1072 or 2042036_._3_._peg_._1214 or 2042036_._3_._peg_._787 or 2042036_._3_._peg_._791)

171. myristoyl-lipoteichoic acid synthesis (n=24), linked, unsubstituted (rxn10290_c), EC 2.7.8.12
   24 CDPglycerol + Diglucosyl-1,2 dimyristoylglycerol <=> 24 CMP + 24 H+ + Myristoyllipoteichoic acid (n=24), linked, unsubstituted  (cytosol)
   Genes: 2042036_._3_._peg_._242

172. myristoyl-lipoteichoic acid synthesis (n=24), unlinked, D-alanine substituted (rxn10317_c)
   24 ATP + 24 D-Alanine + Myristoyllipoteichoic acid (n=24), linked, unsubstituted => 24 PPi + 24 AMP + 50 H+ + Myristoyllipoteichoic acid (n=24), linked, D-alanine substituted  (cytosol)
   Genes: 2042036_._3_._peg_._1692

173. myristoyl-lipoteichoic acid synthesis (n=24), linked, glucose substituted (rxn10299_c), EC 2.4.1.52
   24 UDP-glucose + Myristoyllipoteichoic acid (n=24), linked, unsubstituted <=> 24 UDP + Myristoyllipoteichoic acid (n=24), linked, glucose substituted  (cytosol)
   Genes: 2042036_._3_._peg_._238

174. Undecaprenyl-diphospho-N-acetylmuramoyl-(N-acetylglucosamine)- (rxn03409_c), EC 6.3.1.2
   ATP + NH3 + Undecaprenyl-diphospho-N-acetylmuramoyl--N-acetylglucosamine-L-ala-D-glu-meso-2-6-diaminopimeloyl-D-ala-D-ala => ADP + Phosphate + H+ + Undecaprenyl-diphospho-N-acetylmuramoyl-(N-acetylglucosamine)-L-alanyl-D-glutaminyl-meso-2,6-diaminopimeloyl-D-alanyl-D-alanine  (cytosol)
   Genes: 2042036_._3_._peg_._1541

175. CDP-glycerol:poly(glycerophosphate) glycerophosphotransferase (rxn10192_c), EC 2.7.8.12
   45 CDPglycerol + N-Acetyl-beta-D-mannosaminyl-1,4-N-acetyl-D- glucosaminyldiphosphoundecaprenol <=> 45 CMP + 45 H+ + Prenol-45n teichoic acid  (cytosol)
   Genes: 2042036_._3_._peg_._242 and 2042036_._3_._peg_._242

176. Poly(glycerol-phosphate) alpha-glucosyltransferase (rxn10193_c), EC 2.4.1.52
   45 UDP-glucose + Prenol-45n teichoic acid <=> 45 UDP + Prenol-45n teichoic acid-glucose substituted  (cytosol)
   Genes: 2042036_._3_._peg_._238

177. D-alanine-poly(phosphoribitol) ligase (rxn10191_c), EC 6.1.1.13
   45 ATP + 45 D-Alanine + Prenol-45n teichoic acid => 45 PPi + 45 AMP + 90 H+ + Prenol-45n teichoic acid-alanine substituted  (cytosol)
   Genes: 2042036_._3_._peg_._1692 and 2042036_._3_._peg_._1694 and 2042036_._3_._peg_._1695

178. adenylate kinase (Inorganic triphosphate) (rxn10052_c)
   AMP + Triphosphate <=> ADP + PPi  (cytosol)
   Genes: 2042036_._3_._peg_._389

179. rxn04133 (rxn04133_c)
   H2O + 5-Hydroxyisourate => CO2 + H+ + Allantoin  (cytosol)

180. palmitoyl-lipoteichoic acid synthesis (n=24), linked, unsubstituted (rxn10289_c), EC 2.7.8.12
   24 CDPglycerol + Diglucosyl-1,2 dipalmitoylglycerol <=> 24 CMP + 24 H+ + Palmitoyllipoteichoic acid (n=24), linked, unsubstituted  (cytosol)
   Genes: 2042036_._3_._peg_._242

181. palmitoyl-lipoteichoic acid synthesis (n=24), linked, glucose substituted (rxn10298_c), EC 2.4.1.52
   24 UDP-glucose + Palmitoyllipoteichoic acid (n=24), linked, unsubstituted <=> 24 UDP + Palmitoyllipoteichoic acid (n=24), linked, glucose substituted  (cytosol)
   Genes: 2042036_._3_._peg_._238

182. palmitoyl-lipoteichoic acid synthesis (n=24), unlinked, D-alanine substituted (rxn10316_c)
   24 ATP + 24 D-Alanine + Palmitoyllipoteichoic acid (n=24), linked, unsubstituted => 24 PPi + 24 AMP + 48 H+ + Palmitoyllipoteichoic acid (n=24), linked, D-alanine substituted  (cytosol)
   Genes: 2042036_._3_._peg_._1692

183. hydrogen peroxide reductase (thioredoxin) (rxn09296_c), EC 1.11.1.-
   H2O2 + trdrd => 2 H2O + trdox  (cytosol)
   Genes: Thioredoxin

184. CDP-diacylglycerol synthetase (n-C14:0) (rxn08307_c), EC 2.7.7.41
   CTP + 1,2-ditetradecanoyl-sn-glycerol 3-phosphate <=> PPi + H+ + CDP-1,2-ditetradecanoylglycerol  (cytosol)
   Genes: 2042036_._3_._peg_._89

185. TECA4S (rxn10197_c)
   H2O + 30 UDP-glucose + 30 UDP-N-acetyl-D-galactosamine => 30 UDP + 30 H+ + 30 UMP + tcam  (cytosol)

186. Lysophospholipase L1 (2-acylglycerophosphoglycerol, n-C18:0) (periplasm) (rxn08815_c), EC 3.1.1.5
   H+ + ocdca + Glycerophosphoglycerol => H2O + 1-Acyl-sn-glycero-3-phosphoglycerol octadecanoyl  (cytosol)

187. Phospholipase A2 (phosphatidylglycerol, n-C18:0) (periplasm) (rxn09163_c), EC 3.1.1.4
   H+ + ocdca + 1-Acyl-sn-glycero-3-phosphoglycerol octadecanoyl => H2O + Phosphatidylglycerol dioctadecanoyl  (cytosol)

188. stearoyl-cardiolipin synthase (rxn10336_c)
   2 Phosphatidylglycerol dioctadecanoyl => Glycerol + Stearoylcardiolipin (B. subtilis)  (cytosol)

189. S-adenosylmethione:2-demthylmenaquinone methyltransferase (menaquinone 7) (rxn13661_c)
   S-Adenosyl-homocysteine + H+ + Menaquinone 7 => S-Adenosyl-L-methionine + 2dmmq7  (cytosol)

190. 1,4-dihydroxy-2-naphthoate octaprenyltransferase (rxn05267_c)
   NADH + CO2 + PPi + H+ + 2dmmq7 => NAD + 1-4-Dihydroxy-2-naphthoate + all-trans-Heptaprenyl diphosphate  (cytosol)

191. rxn12008 (rxn12008_c), EC 2.5.1.-
   Isopentenyldiphosphate + all-trans-Heptaprenyl diphosphate => PPi + H+ + Farnesylfarnesylgeraniol  (cytosol)

192. 2-octaprenyl-6-methoxyphenol hydroxylase (rxn12224_c)
   O2 + 2-Octaprenyl-6-methoxyphenol => H2O + 2-Octaprenyl-6-methoxy-1,4-benzoquinone  (cytosol)

193. 2-octaprenylphenol hydroxylase (rxn12225_c)
   O2 + 2 2-Octaprenylphenol => 2 2-Octaprenyl-6-hydroxyphenol  (cytosol)

194. trans-hexaprenyltranstransferase (rxn03891_c), EC 2.5.1.-, 2.5.1.30
   Isopentenyldiphosphate + all-trans-Hexaprenyl diphosphate => PPi + H+ + all-trans-Heptaprenyl diphosphate  (cytosol)

195. 12-methyl-trans-tetra-dec-2-enoyl-ACP:NADP+ oxidoreductase (A-specific) (rxn05378_c), EC 1.3.1.0
   NADPH + H+ + 12-methyl-trans-tetra-dec-2-enoyl-ACP => NADP + 12-methyl-tetra-decanoyl-ACP  (cytosol)

196. 12-methyl-tetra-decanoyl-ACP:malonyl-[acyl-carrier-protein] C-acyltransferase (decarboxylating) (rxn05379_c), EC 2.3.1.0
   Malonyl-acyl-carrierprotein- + 12-methyl-tetra-decanoyl-ACP => CO2 + ACP + 14-methyl-3-oxo-hexa-decanoyl-ACP  (cytosol)

197. 2-methylbutanoyl-CoA:[acyl-carrier-protein] transferase (rxn05358_c), EC 2.3.1.0
   2-Methylbutyryl-CoA + ACP => CoA + H+ + 2-methylbutyryl-ACP  (cytosol)

198. 4-methyl-3-oxo-hexanoyl-ACP:malonyl-[acyl-carrier-protein] C-acyltransferase (decarboxylating) (rxn05359_c), EC 2.3.1.0
   Malonyl-acyl-carrierprotein- + 2-methylbutyryl-ACP => CO2 + ACP + 4-methyl-3-oxo-hexanoyl-ACP  (cytosol)

199. 3-methylbutanoyl-CoA:[acyl-carrier-protein] transferase (rxn05383_c), EC 2.3.1.0
   Isovaleryl-CoA + ACP => CoA + H+ + isovaleryl-ACP  (cytosol)

200. 3-methylbutanoyl-ACP:malonyl-[acyl-carrier-protein] C-acyltransferase (decarboxylating) (rxn05384_c), EC 2.3.1.0
   Malonyl-acyl-carrierprotein- + isovaleryl-ACP => CO2 + ACP + 5-methyl-3-oxo-hexanoyl-ACP  (cytosol)

201. Fatty acid biosynthesis (n-C18:0) (rxn10954_c)
   8 H2O + 16 NADP + 7 CO2 + 7 ACP + Octadecanoyl-ACP => 16 NADPH + 15 H+ + Acetoacetyl-ACP + 7 Malonyl-acyl-carrierprotein-  (cytosol)

202. 13-methyl-tetra-decanoyl-ACP:malonyl-[acyl-carrier-protein] C-acyltransferase (decarboxylating) (rxn05404_c), EC 2.3.1.0
   Malonyl-acyl-carrierprotein- + 13-methyl-tetra-decanoyl-ACP => CO2 + ACP + 15-methyl-3-oxo-hexa-decanoyl-ACP  (cytosol)

203. 15-methyl-3-oxo-hexa-decanoyl-ACP:NADP+ oxidoreductase (rxn05405_c), EC 1.1.1.0
   NADPH + H+ + 15-methyl-3-oxo-hexa-decanoyl-ACP => NADP + 15-methyl-3-hydroxy-hexa-decanoyl-ACP  (cytosol)

204. 15-methyl-3-hydroxy-hexa-decanoyl-ACP hydro-lyase (rxn05406_c), EC 4.2.1.0
   15-methyl-3-hydroxy-hexa-decanoyl-ACP => H2O + 15-methyl-trans-hexa-dec-2-enoyl-ACP  (cytosol)

205. 15-methyl-trans-hexa-dec-2-enoyl-ACP:NADP+ oxidoreductase (A-specific) (rxn05407_c), EC 1.3.1.0
   NADPH + H+ + 15-methyl-trans-hexa-dec-2-enoyl-ACP => NADP + 15-methyl-hexa-decanoyl-ACP  (cytosol)

206. 15-methyl-hexa-decanoyl-ACP:[acyl-carrier-protein] transferase (rxn05454_c), EC 2.3.1.0
   CoA + 2 H+ + 15-methyl-hexa-decanoyl-ACP => fa11coa + ACP  (cytosol)

207. 11-methyl-dodecanoyl-ACP:malonyl-[acyl-carrier-protein] C-acyltransferase (decarboxylating) (rxn05400_c), EC 2.3.1.0
   Malonyl-acyl-carrierprotein- + 11-methyl-dodecanoyl-ACP => CO2 + ACP + 13-methyl-3-oxo-tetra-decanoyl-ACP  (cytosol)

208. 13-methyl-3-oxo-tetra-decanoyl-ACP:NADP+ oxidoreductase (rxn05401_c), EC 1.1.1.0
   NADPH + H+ + 13-methyl-3-oxo-tetra-decanoyl-ACP => NADP + 13-methyl-3-hydroxy-tetra-decanoyl-ACP  (cytosol)

209. 13-methyl-3-hydroxy-tetra-decanoyl-ACP hydro-lyase (rxn05402_c), EC 4.2.1.0
   13-methyl-3-hydroxy-tetra-decanoyl-ACP => H2O + 13-methyl-trans-tetra-dec-2-enoyl-ACP  (cytosol)

210. 13-methyl-trans-tetra-dec-2-enoyl-ACP:NADP+ oxidoreductase (A-specific) (rxn05403_c), EC 1.3.1.0
   NADPH + H+ + 13-methyl-trans-tetra-dec-2-enoyl-ACP => NADP + 13-methyl-tetra-decanoyl-ACP  (cytosol)

211. 5-methyl-hexanoyl-ACP:malonyl-[acyl-carrier-protein] C-acyltransferase (decarboxylating) (rxn05388_c), EC 2.3.1.0
   Malonyl-acyl-carrierprotein- + 5-methyl-hexanoyl-ACP => CO2 + ACP + 7-methyl-3-oxo-octanoyl-ACP  (cytosol)

212. 7-methyl-3-oxo-octanoyl-ACP:NADP+ oxidoreductase (rxn05389_c), EC 1.1.1.0
   NADPH + H+ + 7-methyl-3-oxo-octanoyl-ACP => NADP + 7-methyl-3-hydroxy-octanoyl-ACP  (cytosol)

213. 7-methyl-3-hydroxy-octanoyl-ACP hydro-lyase (rxn05390_c), EC 4.2.1.0
   7-methyl-3-hydroxy-octanoyl-ACP => H2O + 7-methyl-trans-oct-2-enoyl-ACP  (cytosol)

214. 7-methyl-trans-oct-2-enoyl-ACP:NAD+ oxidoreductase (A-specific) (rxn05440_c), EC 1.3.1.0
   NADH + H+ + 7-methyl-trans-oct-2-enoyl-ACP => NAD + 7-methyl-octanoyl-ACP  (cytosol)

215. 7-methyl-octanoyl-ACP:malonyl-[acyl-carrier-protein] C-acyltransferase (decarboxylating) (rxn05392_c), EC 2.3.1.0
   Malonyl-acyl-carrierprotein- + 7-methyl-octanoyl-ACP => CO2 + ACP + 9-methyl-3-oxo-decanoyl-ACP  (cytosol)

216. 9-methyl-3-oxo-decanoyl-ACP:NADP+ oxidoreductase (rxn05393_c), EC 1.1.1.0
   NADPH + H+ + 9-methyl-3-oxo-decanoyl-ACP => NADP + 9-methyl-3-hydroxy-decanoyl-ACP  (cytosol)

217. 9-methyl-3-hydroxy-decanoyl-ACP hydro-lyase (rxn05394_c), EC 4.2.1.0
   9-methyl-3-hydroxy-decanoyl-ACP => H2O + 9-methyl-trans-dec-2-enoyl-ACP  (cytosol)

218. 9-methyl-trans-dec-2-enoyl-ACP:NAD+ oxidoreductase (A-specific) (rxn05441_c), EC 1.3.1.0
   NADH + H+ + 9-methyl-trans-dec-2-enoyl-ACP => NAD + 9-methyl-decanoyl-ACP  (cytosol)

219. 9-methyl-decanoyl-ACP:malonyl-[acyl-carrier-protein] C-acyltransferase (decarboxylating) (rxn05396_c), EC 2.3.1.0
   Malonyl-acyl-carrierprotein- + 9-methyl-decanoyl-ACP => CO2 + ACP + 11-methyl-3-oxo-dodecanoyl-ACP  (cytosol)

220. 11-methyl-3-oxo-dodecanoyl-ACP:NADP+ oxidoreductase (rxn05397_c), EC 1.1.1.0
   NADPH + H+ + 11-methyl-3-oxo-dodecanoyl-ACP => NADP + 11-methyl-3-hydroxy-dodecanoyl-ACP  (cytosol)

221. 11-methyl-3-hydroxy-dodecanoyl-ACP hydro-lyase (rxn05398_c), EC 4.2.1.0
   11-methyl-3-hydroxy-dodecanoyl-ACP => H2O + 11-methyl-trans-dodec-2-enoyl-ACP  (cytosol)

222. 11-methyl-trans-dodec-2-enoyl-ACP:NAD+ oxidoreductase (A-specific) (rxn05442_c), EC 1.3.1.0
   NADH + H+ + 11-methyl-trans-dodec-2-enoyl-ACP => NAD + 11-methyl-dodecanoyl-ACP  (cytosol)

223. 6-methyl-octanoyl-ACP:malonyl-[acyl-carrier-protein] C-acyltransferase (decarboxylating) (rxn05367_c), EC 2.3.1.0
   Malonyl-acyl-carrierprotein- + 6-methyl-octanoyl-ACP => CO2 + ACP + 8-methyl-3-oxo-decanoyl-ACP  (cytosol)

224. 8-methyl-3-oxo-decanoyl-ACP:NADP+ oxidoreductase (rxn05368_c), EC 1.1.1.0
   NADPH + H+ + 8-methyl-3-oxo-decanoyl-ACP => NADP + 8-methyl-3-hydroxy-decanoyl-ACP  (cytosol)

225. 8-methyl-3-hydroxy-decanoyl-ACP hydro-lyase (rxn05369_c), EC 4.2.1.0
   8-methyl-3-hydroxy-decanoyl-ACP => H2O + 8-methyl-trans-dec-2-enoyl-ACP  (cytosol)

226. 8-methyl-trans-dec-2-enoyl-ACP:NAD+ oxidoreductase (A-specific) (rxn05435_c), EC 1.3.1.0
   NADH + H+ + 8-methyl-trans-dec-2-enoyl-ACP => NAD + 8-methyl-decanoyl-ACP  (cytosol)

227. 8-methyl-decanoyl-ACP:malonyl-[acyl-carrier-protein] C-acyltransferase (decarboxylating) (rxn05371_c), EC 2.3.1.0
   Malonyl-acyl-carrierprotein- + 8-methyl-decanoyl-ACP => CO2 + ACP + 10-methyl-3-oxo-dodecanoyl-ACP  (cytosol)

228. 10-methyl-3-oxo-dodecanoyl-ACP:NADP+ oxidoreductase (rxn05372_c), EC 1.1.1.0
   NADPH + H+ + 10-methyl-3-oxo-dodecanoyl-ACP => NADP + 10-methyl-3-hydroxy-dodecanoyl-ACP  (cytosol)

229. 10-methyl-3-hydroxy-dodecanoyl-ACP hydro-lyase (rxn05373_c), EC 4.2.1.0
   10-methyl-3-hydroxy-dodecanoyl-ACP => H2O + 10-methyl-trans-dodec-2-enoyl-ACP  (cytosol)

230. 10-methyl-trans-dodec-2-enoyl-ACP:NAD+ oxidoreductase (A-specific) (rxn05436_c), EC 1.3.1.0
   NADH + H+ + 10-methyl-trans-dodec-2-enoyl-ACP => NAD + 10-methyl-dodecanoyl-ACP  (cytosol)

231. 10-methyl-dodecanoyl-ACP:malonyl-[acyl-carrier-protein] C-acyltransferase (decarboxylating) (rxn05375_c), EC 2.3.1.0
   Malonyl-acyl-carrierprotein- + 10-methyl-dodecanoyl-ACP => CO2 + ACP + 12-methyl-3-oxo-tetra-decanoyl-ACP  (cytosol)

232. 12-methyl-3-oxo-tetra-decanoyl-ACP:NADP+ oxidoreductase (rxn05376_c), EC 1.1.1.0
   NADPH + H+ + 12-methyl-3-oxo-tetra-decanoyl-ACP => NADP + 12-methyl-3-hydroxy-tetra-decanoyl-ACP  (cytosol)

233. 12-methyl-3-hydroxy-tetra-decanoyl-ACP hydro-lyase (rxn05377_c), EC 4.2.1.0
   12-methyl-3-hydroxy-tetra-decanoyl-ACP => H2O + 12-methyl-trans-tetra-dec-2-enoyl-ACP  (cytosol)

234. 4-methyl-hexanoyl-ACP:malonyl-[acyl-carrier-protein] C-acyltransferase (decarboxylating) (rxn05363_c), EC 2.3.1.0
   Malonyl-acyl-carrierprotein- + 4-methyl-hexanoyl-ACP => CO2 + ACP + 6-methyl-3-oxo-octanoyl-ACP  (cytosol)

235. 6-methyl-3-oxo-octanoyl-ACP:NADP+ oxidoreductase (rxn05364_c), EC 1.1.1.0
   NADPH + H+ + 6-methyl-3-oxo-octanoyl-ACP => NADP + 6-methyl-3-hydroxy-octanoyl-ACP  (cytosol)

236. 6-methyl-3-hydroxy-octanoyl-ACP hydro-lyase (rxn05365_c), EC 4.2.1.0
   6-methyl-3-hydroxy-octanoyl-ACP => H2O + 6-methyl-trans-oct-2-enoyl-ACP  (cytosol)

237. 6-methyl-trans-oct-2-enoyl-ACP:NAD+ oxidoreductase (A-specific) (rxn05434_c), EC 1.3.1.0
   NADH + H+ + 6-methyl-trans-oct-2-enoyl-ACP => NAD + 6-methyl-octanoyl-ACP  (cytosol)

238. 5-methyl-3-oxo-hexanoyl-ACP:NADP+ oxidoreductase (rxn05385_c), EC 1.1.1.0
   NADPH + H+ + 5-methyl-3-oxo-hexanoyl-ACP => NADP + 5-methyl-3-hydroxy-hexanoyl-ACP  (cytosol)

239. 5-methyl-3-hydroxy-hexanoyl-ACP hydro-lyase (rxn05386_c), EC 4.2.1.0
   5-methyl-3-hydroxy-hexanoyl-ACP => H2O + 5-methyl-trans-hex-2-enoyl-ACP  (cytosol)

240. 5-methyl-trans-hex-2-enoyl-ACP:NAD+ oxidoreductase (A-specific) (rxn05439_c), EC 1.3.1.0
   NADH + H+ + 5-methyl-trans-hex-2-enoyl-ACP => NAD + 5-methyl-hexanoyl-ACP  (cytosol)

241. 4-methyl-3-oxo-hexanoyl-ACP:NADP+ oxidoreductase (rxn05360_c), EC 1.1.1.0
   NADPH + H+ + 4-methyl-3-oxo-hexanoyl-ACP => NADP + 4-methyl-3-hydroxy-hexanoyl-ACP  (cytosol)

242. 4-methyl-3-hydroxy-hexanoyl-ACP hydro-lyase (rxn05361_c), EC 4.2.1.0
   4-methyl-3-hydroxy-hexanoyl-ACP => H2O + 4-methyl-trans-hex-2-enoyl-ACP  (cytosol)

243. 4-methyl-trans-hex-2-enoyl-ACP:NAD+ oxidoreductase (A-specific) (rxn05433_c), EC 1.3.1.0
   NADH + H+ + 4-methyl-trans-hex-2-enoyl-ACP => NAD + 4-methyl-hexanoyl-ACP  (cytosol)

244. 14-methyl-3-oxo-hexa-decanoyl-ACP:NADP+ oxidoreductase (rxn05380_c), EC 1.1.1.0
   NADPH + H+ + 14-methyl-3-oxo-hexa-decanoyl-ACP => NADP + 14-methyl-3-hydroxy-hexa-decanoyl-ACP  (cytosol)

245. 14-methyl-3-hydroxy-hexa-decanoyl-ACP hydro-lyase (rxn05381_c), EC 4.2.1.0
   14-methyl-3-hydroxy-hexa-decanoyl-ACP => H2O + 14-methyl-trans-hexa-dec-2-enoyl-ACP  (cytosol)

246. 14-methyl-trans-hexa-dec-2-enoyl-ACP:NADP+ oxidoreductase (A-specific) (rxn05382_c), EC 1.3.1.0
   NADPH + H+ + 14-methyl-trans-hexa-dec-2-enoyl-ACP => NADP + 14-methyl-hexa-decanoyl-ACP  (cytosol)

247. 14-methyl-hexa-decanoyl-ACP:[acyl-carrier-protein] transferase (rxn05452_c), EC 2.3.1.0
   CoA + 2 H+ + 14-methyl-hexa-decanoyl-ACP => fa12coa + ACP  (cytosol)